Cardiolipin Biosynthesis CL(i-14:0/i-14:0/i-14:0/17:0) (SMP0392879)

Organism: Homo sapiens
Category: Metabolite Pathway / Metabolic

Summary:
Cardiolipin (CL) is an important component of the inner mitochondrial membrane where it constitutes about 20% of the total lipid composition. It is essential for the optimal function of numerous enzymes that are involved in mitochondrial energy metabolism (Wikipedia). Cardiolipin biosynthesis occurs mainly in the mitochondria, but there also exists an alternative synthesis route for CDP-diacylglycerol that takes place in the endoplasmic reticulum. This second route may supplement this pathway. All membrane-localized enzymes are coloured dark green in the image. First, dihydroxyacetone phosphate (or glycerone phosphate) from glycolysis is used by the cytosolic enzyme glycerol-3-phosphate dehydrogenase [NAD(+)] to synthesize sn-glycerol 3-phosphate. Second, the mitochondrial outer membrane enzyme glycerol-3-phosphate acyltransferase esterifies an acyl-group to the sn-1 position of sn-glycerol 3-phosphate to form 1-acyl-sn-glycerol 3-phosphate (lysophosphatidic acid or LPA). Third, the enzyme 1-acyl-sn-glycerol-3-phosphate acyltransferase converts LPA into phosphatidic acid (PA or 1,2-diacyl-sn-glycerol 3-phosphate) by esterifying an acyl-group to the sn-2 position of the glycerol backbone. PA is then transferred to the inner mitochondrial membrane to continue cardiolipin synthesis. Fourth, magnesium-dependent phosphatidate cytidylyltransferase catalyzes the conversion of PA into CDP-diacylglycerol. Fifth, CDP-diacylglycerol--glycerol-3-phosphate 3-phosphatidyltransferase synthesizes phosphatidylglycerophosphate (PGP). Sixth, phosphatidylglycerophosphatase and protein-tyrosine phosphatase dephosphorylates PGP to form phosphatidylglycerol (PG). Last, cardiolipin synthase catalyzes the synthesis of cardiolipin by transferring a phosphatidyl group from a second CDP-diacylglycerol to PG. It requires a divalent metal cation cofactor.

Reactions among these elements:
1. Dihydroxyacetone phosphate + NADH => Glycerol 3-phosphate + NAD; catalyst: Glycerol-3-phosphate dehydrogenase [NAD(+)], cytoplasmic (GPD1)
2. Isotetradecanoyl-CoA + Glycerol 3-phosphate => Coenzyme A + LysoPA(i-14:0/0:0); catalyst: Glycerol-3-phosphate acyltransferase (GPAM)
3. LysoPA(i-14:0/0:0) + Isotetradecanoyl-CoA => PA(i-14:0/i-14:0) + Coenzyme A; catalyst: 1-Acyl-sn-glycerol-3-phosphate acyltransferase epsilon (AGPAT5)
4. Cytidine triphosphate + PA(i-14:0/i-14:0) => Pyrophosphate + CDP-DG(i-14:0/i-14:0); catalyst: Phosphatidate cytidylyltransferase 2 (CDS2)
5. CDP-DG(i-14:0/i-14:0) + Glycerol 3-phosphate => PGP(i-14:0/i-14:0) + Cytidine monophosphate; catalyst: CDP-diacylglycerol--glycerol-3-phosphate 3-phosphatidyltransferase, mitochondrial (PGS1)

Proteins:
Glycerol-3-phosphate dehydrogenase [NAD(+)], cytoplasmic (GPD1, P21695); 1-Acyl-sn-glycerol-3-phosphate acyltransferase epsilon (AGPAT5, Q9NUQ2); Phosphatidate cytidylyltransferase 2 (CDS2, O95674); CDP-diacylglycerol--glycerol-3-phosphate 3-phosphatidyltransferase, mitochondrial (PGS1, Q32NB8); Phosphatidylglycerophosphatase and protein-tyrosine phosphatase 1 (PTPMT1, Q8WUK0); Cardiolipin synthase (CRLS1, Q9UJA2); Glycerol-3-phosphate acyltransferase

Genes in the diagram:
GPAM

Metabolites:
CDP-DG(i-14:0/i-14:0); Coenzyme A; Cytidine monophosphate; Cytidine triphosphate; Dihydroxyacetone phosphate; Glycerol 3-phosphate; Hydrogen Ion; Isotetradecanoyl-CoA; LysoPA(i-14:0/0:0); NAD; NADH; PA(i-14:0/i-14:0); PG(16:0/16:0); PGP(i-14:0/i-14:0); Phosphate; Pyrophosphate; Water

References:
PMID 16678169, PMID 21173190, PMID 22409430, PMID 18238778, PMID 24549054, PMID 7772607, PMID 14702039, PMID 17974005